Galactose metabolism in Capnocytophaga sputigena ATCC 33612
Subsystem of AGORA 1.03 Capnocytophaga sputigena ATCC 33612, a genome-scale metabolic model of Capnocytophaga sputigena ATCC 33612. It holds 6 reactions and 10 genes.

- 2-Dehydro-3-deoxy-D-galactonate 6-phosphate ⇌ Glyceraldehyde 3-phosphate + pyruvate in the cytosol. 2-dehydro-3-deoxy-6-phosphogalactonate aldolase (EC 4.1.2.21, 4.1.2.55), encoded by g.2243.peg.1120.
- H2O + Lactose → D-Galactose + D-glucose in the cytosol. b-galactosidase (EC 3.2.1.108, 3.2.1.23), encoded by (g.2243.peg.1149 or g.2243.peg.2274 or g.2243.peg.438 or g.2243.peg.2042 or g.2243.peg.1797) or (g.2243.peg.2274 or g.2243.peg.1149 or g.2243.peg.438 or g.2243.peg.1797 or g.2243.peg.2042).
- ATP + D-Galactose → ADP + (2R,3R,4S,5R,6R)-3,4,5-trihydroxy-6-(hydroxymethyl)oxan-2-yl phosphate + H+ in the cytosol. Galactokinase, encoded by g.2243.peg.1455.
- (2R,3R,4S,5R,6R)-3,4,5-trihydroxy-6-(hydroxymethyl)oxan-2-yl phosphate + H+ + UTP ⇌ Diphosphate + UDP-D-galactose(2-) in the cytosol. Galactose-1-Phosphate Uridylyltransferase (EC 2.7.7.10, 2.7.7.64), encoded by g.2243.peg.1622.
- UDPglucose ⇌ UDP-D-galactose(2-) in the cytosol. UDPglucose 4-Epimerase (EC 5.1.3.2), encoded by g.2243.peg.2212 or g.2243.peg.150.
- (2R,3R,4S,5R,6R)-3,4,5-trihydroxy-6-(hydroxymethyl)oxan-2-yl phosphate + UDPglucose ⇌ D-Glucose 1-phosphate + UDP-D-galactose(2-) in the cytosol. UDPglucose-Hexose-1-Phosphate Uridylyltransferase (EC 2.7.7.12), no gene assigned.